1496.2747.PATRIC.KEGGprot.bhi (csbl/cdifficile_diet_interactions): Ubiquinone and other terpenoid-quinone biosynthesis
Organism: an organism or community that the file does not name
16 reactions and 28 genes.
The model file names no subsystems; reactions are grouped by the subsystem or pathway that their identifiers have in BiGG, VMH, KEGG or MetaCyc, so a group may be only a fragment of its pathway.
The model names genes by KEGG entries, such as cdf:CD630_15490. These are probably homologs, not this organism's own genes.

reaction | equation | compartment | EC | gene rule | PMID
Tyrosine Transaminase | L-Tyrosine + 2-Oxoglutarate <=> p-hydroxyphenylpyruvate + L-Glutamate | cytosol | 2.6.1.1, 2.6.1.5, 2.6.1.57 | cdf:CD630_15490 or tep:TepRe1_2041 or cdf:CD630_01070 or cdf:CD630_23820 or pdc:CDIF630_03092 or mdv:C5Q96_00430 or cdf:CD630_13390 or cdf:CD630_22000 | -
4-Hydroxyphenylpyruvate-Dioxygenase-Rxn.E | O2 + p-hydroxyphenylpyruvate => Homogentisate + CO2 | cytosol | 1.13.11.27 | eta:ETA_15010 | -
R05614 | 2-Octaprenyl-3-methyl-5-hydroxy-6-methoxy-1,4-benzoquinone + S-Adenosyl-L-methionine <=> Ubiquinone-8 + S-Adenosyl-homocysteine + 3 H+ | cytosol | 2.1.1.64 | aft:BBF96_13790 or dmz:X794_02625 or caci:CLOAM1842 or psab:PSAB_06520 | -
S-Adenosyl-L-Methionine:3-(All-Trans-Octaprenyl)Benzene-1,2-Diol 2-O-Methyltransferase | 2-Octaprenyl-6-hydroxyphenol + S-Adenosyl-L-methionine <=> 2-Octaprenyl-6-methoxyphenol + S-Adenosyl-homocysteine + H+ | cytosol | 2.1.1.222 | aft:BBF96_13790 or dmz:X794_02625 or caci:CLOAM1842 or psab:PSAB_06520 | -
S-Adenosyl-L-Methionine:3-Polyprenylcatechol 1-O-Methyltransferase; | 3-Polyprenylcatechol + S-Adenosyl-L-methionine <=> 2-Polyprenyl-6-methoxyphenol + S-Adenosyl-homocysteine + H+ | cytosol | 2.1.1.-, 2.1.1.222 | aft:BBF96_13790 or dmz:X794_02625 or caci:CLOAM1842 or psab:PSAB_06520 | -
R08781 | 2-Polyprenyl-3-methyl-5-hydroxy-6-methoxy-1,4-benzoquinone + S-Adenosyl-L-methionine <=> Q + S-Adenosyl-homocysteine | cytosol | 2.1.1.114, 2.1.1.64 | aft:BBF96_13790 or dmz:X794_02625 or caci:CLOAM1842 or psab:PSAB_06520 | -
R08774 | 2-Polyprenyl-6-methoxy-1,4-benzoquinone + S-Adenosyl-L-methionine <=> 2-Polyprenyl-3-methyl-6-methoxy-1,4-benzoquinone + S-Adenosyl-homocysteine + H+ | cytosol | 2.1.1.201 | abat:CFX1CAM_1193 or sali:L593_04045 or ppac:PAP_00210 | -
S-Adenosyl-L-Methione:Demethylmenaquinone Methyltransferase | 2dmmq7 + S-Adenosyl-L-methionine <=> S-Adenosyl-homocysteine + H+ + mql7 | cytosol | 2.1.1.163 | abat:CFX1CAM_1193 or sali:L593_04045 or ppac:PAP_00210 | -
S-adenosyl-L-methione:demethylmenaquinol methyltransferase | Demethylmenaquinol + S-Adenosyl-L-methionine <=> S-Adenosyl-homocysteine + H+ + Menaquinol | cytosol | 2.1.1.163 | abat:CFX1CAM_1193 or sali:L593_04045 or ppac:PAP_00210 | -
Nadh:Menaquinone Oxidoreductase | mql7 + NADH + H+ <=> Menaquinol + NAD | cytosol | 1.6.5.2 | mhi:Mhar_2273 or dto:TOL2_C35980 or cdf:CD630_08100 or dwd:DSCW_49790 or rpj:N234_36945 or pdc:CDIF630_01622 or bbp:BBPR_1114 or dat:HRM2_16600 | -
4-hydroxy-3-polyprenylbenzoate carboxy-lyase | 2-Polyprenylphenol + CO2 <=> 4-Hydroxy-3-polyprenylbenzoate + H+ | cytosol | 4.1.1.- | din:Selin_2041 | -
rxn03397_c | 2-Octaprenyl-6-methoxy-1,4-benzoquinone + S-Adenosyl-L-methionine => 2-Octaprenyl-3-methyl-6-methoxy-1,4-benzoquinone + S-Adenosyl-homocysteine + H+ | cytosol | 2.1.1.201 | abat:CFX1CAM_1193 or sali:L593_04045 or ppac:PAP_00210 | -
rxn04674 | Demethylphylloquinone + S-Adenosyl-L-methionine => Vitamin K1 + S-Adenosyl-homocysteine + H+ | cytosol | 2.1.1.163 | abat:CFX1CAM_1193 or sali:L593_04045 or ppac:PAP_00210 | -
RXN-2562 | delta-Tocopherol + S-Adenosyl-L-methionine => beta-Tocopherol + S-Adenosyl-homocysteine + H+ | cytosol | 2.1.1.95 | plp:Ple7327_2620 or syp:SYNPCC7002_A1791 | -
S-adenosyl-L-methionine:gamma-tocopherol 5-O-methyltransferase | gamma-Tocopherol + S-Adenosyl-L-methionine => Vitamin E + S-Adenosyl-homocysteine + H+ | cytosol | 2.1.1.95 | plp:Ple7327_2620 or syp:SYNPCC7002_A1791 | -
R07501 | 2-Methyl-6-phytylquinol + S-Adenosyl-L-methionine => 2,3-Dimethyl-5-phytylquinol + S-Adenosyl-homocysteine + H+ | cytosol | 2.1.1.-, 2.1.1.295 | pmh:P9215_17731 | -